A KEGG organism pathway
Organism: Xylella fastidiosa M12 (Prokaryotes > Bacteria > other Gammaproteobacteria > Xylella) (part 4 of 5)
Genes are placed on KEGG's reference pathway by orthology. The organism may not use every step.

## Reaction sequence 58 (genes listed for only part of it)
(3) 5,10-Methenyltetrahydrofolate <=> 10-Formyltetrahydrofolate. 5,10-Methenyltetrahydrofolate + H2O <=> 10-Formyltetrahydrofolate + H+ (R01655, EC 3.5.4.9). Catalysed by methylenetetrahydrofolate dehydrogenase (NADP+) / methenyltetrahydrofolate cyclohydrolase: Xfasm12_1590.
(4) 10-Formyltetrahydrofolate <=> Tetrahydrofolate. Reaction R00943. No gene is listed for this step.

## Reaction sequence 59 (genes listed for only part of it)
(1) Pyruvate <=> (R)-2-Methylmalate. Reaction R07399. No gene is listed for this step.
(2) (R)-2-Methylmalate <=> 2-Methylmaleate. (R)-2-Methylmalate <=> 2-Methylmaleate + H2O (R03896, EC 4.2.1.35). Catalysed by 3-isopropylmalate/(R)-2-methylmalate dehydratase large subunit: Xfasm12_1542; 3-isopropylmalate/(R)-2-methylmalate dehydratase small subunit: Xfasm12_1541.
(3) 2-Methylmaleate <=> D-erythro-3-Methylmalate. 2-Methylmaleate + H2O <=> D-erythro-3-Methylmalate (R03898, EC 4.2.1.35). Catalysed by 3-isopropylmalate/(R)-2-methylmalate dehydratase large subunit: Xfasm12_1542; 3-isopropylmalate/(R)-2-methylmalate dehydratase small subunit: Xfasm12_1541.
(4) D-erythro-3-Methylmalate <=> 2-Oxobutanoate. 2-Oxobutanoate + CO2 + NADH + H+ <=> D-erythro-3-Methylmalate + NAD+ (R00994, EC 1.1.1.85). Catalysed by 3-isopropylmalate dehydrogenase: Xfasm12_1539.

## Reaction sequence 60 (genes listed for only part of it)
(1) 5-(2-Hydroxyethyl)-4-methylthiazole <=> 4-Methyl-5-(2-phosphooxyethyl)thiazole. Reaction R04448. No gene is listed for this step.
(2) New starting compound: 4-Amino-5-hydroxymethyl-2-methylpyrimidine <=> 4-Amino-2-methyl-5-(phosphooxymethyl)pyrimidine. ATP + 4-Amino-5-hydroxymethyl-2-methylpyrimidine <=> ADP + 4-Amino-2-methyl-5-(phosphooxymethyl)pyrimidine (R03471, EC 2.7.1.49). Catalysed by hydroxymethylpyrimidine/phosphomethylpyrimidine kinase: Xfasm12_1688.
(3) 4-Amino-2-methyl-5-(phosphooxymethyl)pyrimidine <=> 4-Amino-5-hydroxymethyl-2-methylpyrimidine diphosphate. Reaction R04509 (Xfasm12_1688), as in step 7 of reaction sequence 53.
(4) 4-Amino-5-hydroxymethyl-2-methylpyrimidine diphosphate + 4-Methyl-5-(2-phosphooxyethyl)thiazole <=> Thiamin monophosphate. 4-Amino-5-hydroxymethyl-2-methylpyrimidine diphosphate + 4-Methyl-5-(2-phosphooxyethyl)thiazole <=> Diphosphate + Thiamin monophosphate (R03223, EC 2.5.1.3). Catalysed by thiamine-phosphate pyrophosphorylase: Xfasm12_1852.

## Reaction sequence 61 (genes listed for only part of it)
(1) 3-Phospho-D-glycerate <=> 3-Phosphonooxypyruvate. 3-Phospho-D-glycerate + NAD+ <=> 3-Phosphonooxypyruvate + NADH + H+ (R01513, EC 1.1.1.95). Catalysed by D-3-phosphoglycerate dehydrogenase / 2-oxoglutarate reductase: Xfasm12_1407.
(2) 3-Phosphonooxypyruvate <=> O-Phospho-L-serine. O-Phospho-L-serine + 2-Oxoglutarate <=> 3-Phosphonooxypyruvate + L-Glutamate (R04173, EC 2.6.1.52). Catalysed by phosphoserine aminotransferase: Xfasm12_1498.
(3) O-Phospho-L-serine <=> L-Serine. Reaction R00582. No gene is listed for this step.

## Reaction sequence 62 (genes listed for only part of it)
(1) Dimethylallyl diphosphate + Isopentenyl diphosphate <=> Geranyl diphosphate. Dimethylallyl diphosphate + Isopentenyl diphosphate <=> Diphosphate + Geranyl diphosphate (R01658, EC 2.5.1.1). Catalysed by farnesyl diphosphate synthase: Xfasm12_1651.
(2) Geranyl diphosphate + Isopentenyl diphosphate <=> trans,trans-Farnesyl diphosphate. Geranyl diphosphate + Isopentenyl diphosphate <=> Diphosphate + trans,trans-Farnesyl diphosphate (R02003, EC 2.5.1.10). Catalysed by farnesyl diphosphate synthase: Xfasm12_1651.
(3) trans,trans-Farnesyl diphosphate + Isopentenyl diphosphate <=> Geranylgeranyl diphosphate. Reaction R02061. No gene is listed for this step.

## Reaction sequence 63 (genes listed for only part of it)
(1) GMP <=> Guanosine. GMP + H2O <=> Guanosine + Orthophosphate (R01227, EC 3.1.3.5). Catalysed by 5'-nucleotidase: Xfasm12_0936; 5'/3'-nucleotidase: Xfasm12_1992.
(2) Guanosine <=> Guanine. Guanosine + Orthophosphate <=> Guanine + alpha-D-Ribose 1-phosphate (R02147, EC 2.4.2.1). Catalysed by purine-nucleoside/S-methyl-5'-thioadenosine phosphorylase / adenosine deaminase: Xfasm12_1917.
(3) Guanine <=> Xanthine. Reaction R01676. No gene is listed for this step.
(4) Xanthine <=> Urate. Reaction R02103 or R02107. No gene is listed for this step.

## Reaction sequence 64 (genes listed for only part of it)
(1) UDP-N-acetyl-alpha-D-glucosamine <=> UDP-N-acetyl-2-amino-2-deoxy-D-glucuronate. UDP-N-acetyl-alpha-D-glucosamine + 2 NAD+ + H2O <=> UDP-N-acetyl-2-amino-2-deoxy-D-glucuronate + 2 NADH + 2 H+ (R00421, EC 1.1.1.136). Catalysed by UDP-N-acetyl-D-glucosamine/UDP-N-acetyl-D-galactosamine dehydrogenase: Xfasm12_0525.
(2) UDP-N-acetyl-2-amino-2-deoxy-D-glucuronate <=> UDP-N-acetyl-D-galactosaminuronic acid. Reaction R08706. No gene is listed for this step.
(3) From the substrate of step 1: UDP-N-acetyl-alpha-D-glucosamine <=> UDP-N-acetyl-D-galactosamine. Reaction R00418. No gene is listed for this step.
(4) UDP-N-acetyl-D-galactosamine <=> UDP-N-acetyl-D-galactosaminuronic acid. UDP-N-acetyl-D-galactosamine + 2 NAD+ + H2O <=> UDP-N-acetyl-D-galactosaminuronic acid + 2 NADH + 2 H+ (R06894, EC 1.1.1.-). Catalysed by UDP-N-acetyl-D-glucosamine/UDP-N-acetyl-D-galactosamine dehydrogenase: Xfasm12_0525.

## Further reactions
- Pyruvate <=> Phosphoenolpyruvate. ATP + Pyruvate + H2O <=> AMP + Phosphoenolpyruvate + Orthophosphate (R00199, EC 2.7.9.2). Catalysed by pyruvate, water dikinase: Xfasm12_0593.
- Acetoacetyl-CoA <=> (R)-3-Hydroxybutanoyl-CoA. (R)-3-Hydroxybutanoyl-CoA + NADP+ <=> Acetoacetyl-CoA + NADPH + H+ (R01977, EC 1.1.1.36). Catalysed by acetoacetyl-CoA reductase: Xfasm12_0283.
- 2-Oxoglutarate <=> L-Glutamate. L-Glutamate + NADP+ + H2O <=> 2-Oxoglutarate + Ammonia + NADPH + H+ (R00248, EC 1.4.1.13). Catalysed by glutamate synthase (NADPH) large chain: Xfasm12_2258; glutamate synthase (NADPH) small chain: Xfasm12_2257.
- D-Erythrose 4-phosphate + Glycerone phosphate <=> Sedoheptulose 1,7-bisphosphate. Sedoheptulose 1,7-bisphosphate <=> Glycerone phosphate + D-Erythrose 4-phosphate (R01829, EC 4.1.2.13). Catalysed by fructose-bisphosphate aldolase, class I: Xfasm12_2023.
- Demethylmenaquinol <=> Menaquinol. Demethylmenaquinol + S-Adenosyl-L-methionine <=> Menaquinol + S-Adenosyl-L-homocysteine (R09736, EC 2.1.1.163). Catalysed by demethylmenaquinone methyltransferase / 2-methoxy-6-polyprenyl-1,4-benzoquinol methylase: Xfasm12_0829.
- trans-Cinnamate <=> cis-3-(3-Carboxyethenyl)-3,5-cyclohexadiene-1,2-diol. trans-Cinnamate + Oxygen + NADH + H+ <=> cis-3-(3-Carboxyethenyl)-3,5-cyclohexadiene-1,2-diol + NAD+ (R06783, EC 1.14.12.19). Catalysed by 3-phenylpropionate/trans-cinnamate dioxygenase ferredoxin component: Xfasm12_0814.
- Coproporphyrin III <=> Fe-coproporphyrin III. Fe-coproporphyrin III + 2 H+ <=> Coproporphyrin III + Fe2+ (R11329, EC 4.99.1.9). Catalysed by protoporphyrin/coproporphyrin ferrochelatase: Xfasm12_1736.
- L-Leucine <=> 4-Methyl-2-oxopentanoate. L-Leucine + 2-Oxoglutarate <=> 4-Methyl-2-oxopentanoate + L-Glutamate (R01090, EC 2.6.1.42). Catalysed by branched-chain amino acid aminotransferase: Xfasm12_0975.
- Pyruvate <=> L-Alanine. L-Alanine + 2-Oxoglutarate <=> Pyruvate + L-Glutamate (R00258, EC 2.6.1.2). Catalysed by alanine-synthesizing transaminase: Xfasm12_1565.
- Anthraniloyl-CoA <=> 2-Methylquinolin-4-ol. Anthraniloyl-CoA + 2 Malonyl-CoA <=> 2-Methylquinolin-4-ol + 3 CO2 + 3 CoA (R12049, EC 2.3.1.-). Catalysed by acyl carrier protein: Xfasm12_1644.
- Indoleglycerol phosphate <=> Indole. Indoleglycerol phosphate <=> Indole + D-Glyceraldehyde 3-phosphate (R02340, EC 4.2.1.20). Catalysed by tryptophan synthase alpha chain: Xfasm12_0729; tryptophan synthase beta chain: Xfasm12_0728.
- Acetate <=> Acetyl-CoA. ATP + Acetate + CoA <=> AMP + Diphosphate + Acetyl-CoA (R00235, EC 6.2.1.1). Catalysed by acetyl-CoA synthetase: Xfasm12_1451.
- L-Gulonate <=> L-Gulono-1,4-lactone. L-Gulono-1,4-lactone + H2O <=> L-Gulonate (R02933, EC 3.1.1.17). Catalysed by gluconolactonase: Xfasm12_0622.
- 5,10-Methylenetetrahydrofolate <=> 5-Methyltetrahydrofolate. 5-Methyltetrahydrofolate + NAD+ <=> 5,10-Methylenetetrahydrofolate + NADH + H+ (R07168, EC 1.5.1.54). Catalysed by methylenetetrahydrofolate reductase (NADH): Xfasm12_0466.
- Thiamin monophosphate <=> Thiamine. Thiamin monophosphate + H2O <=> Thiamine + Orthophosphate (R02135, EC 3.1.3.1, 3.1.3.100). Catalysed by alkaline phosphatase: Xfasm12_1655; ribosome biogenesis GTPase / thiamine phosphate phosphatase: Xfasm12_1746.
- L-Threonine <=> 2-Oxobutanoate. L-Threonine <=> 2-Oxobutanoate + Ammonia (R00996, EC 4.3.1.19). Catalysed by threonine dehydratase: Xfasm12_1204.
- (Gal)1 (GlcNAc)2 (S)1 <=> (Gal)1 (GlcNAc)1 (S)1. G13074 + H2O <=> G01391 + N-Acetyl-D-glucosamine (R07809, EC 3.2.1.52). Catalysed by hexosaminidase: Xfasm12_2003.
- (Gal)1 (GlcNAc)2 (S)2 <=> (Gal)1 (GlcNAc)1 (S)1. G13073 + H2O <=> G01391 + N-Acetyl-D-glucosamine 6-sulfate (R07810, EC 3.2.1.52). Catalysed by hexosaminidase: Xfasm12_2003.
- 7,8-Dihydroneopterin 3'-triphosphate <=> 6-Pyruvoyltetrahydropterin. 7,8-Dihydroneopterin 3'-triphosphate <=> 6-Pyruvoyltetrahydropterin + Triphosphate (R04286, EC 4.2.3.12). Catalysed by 6-pyruvoyltetrahydropterin/6-carboxytetrahydropterin synthase: Xfasm12_0164.
- Ammonia <=> L-Glutamine. ATP + L-Glutamate + Ammonia <=> ADP + Orthophosphate + L-Glutamine (R00253, EC 6.3.1.2). Catalysed by glutamine synthetase: Xfasm12_1124.
- (2R)-3-Sulfolactate <=> 3-Sulfopyruvate. (2R)-3-Sulfolactate + NAD+ <=> 3-Sulfopyruvate + NADH + H+ (R07136, EC 1.1.1.37). Catalysed by malate dehydrogenase: Xfasm12_0550.
- N-Acetylornithine <=> L-Ornithine. N-Acetylornithine + H2O <=> Acetate + L-Ornithine (R00669, EC 3.5.1.16). Catalysed by acetylornithine deacetylase: Xfasm12_0316.
- L-Arginine <=> L-Ornithine + Urea. L-Arginine + H2O <=> L-Ornithine + Urea (R00551, EC 3.5.3.1). Catalysed by arginase: Xfasm12_0585.
- 1-Dephospho-KDO2-lipid A <=> 1-PEtN-KDO2-lipid A. Phosphatidylethanolamine + 1-Dephospho-KDO2-lipid A <=> Diacylglycerol + 1-PEtN-KDO2-lipid A (R12202, EC 2.7.8.43). Catalysed by lipid A ethanolaminephosphotransferase: Xfasm12_1854.
- L-Serine <=> Pyruvate. L-Serine <=> Pyruvate + Ammonia (R00220, EC 4.3.1.19). Catalysed by threonine dehydratase: Xfasm12_1204.
- 8-Amino-7-(carboxyamino)nonanoate <=> Dethiobiotin. 8-Amino-7-(carboxyamino)nonanoate + ATP <=> Dethiobiotin + ADP + Orthophosphate (R12934, EC 6.3.3.3). Catalysed by dethiobiotin synthetase: Xfasm12_1637.
- 1D-myo-Inositol 3-phosphate <=> myo-Inositol. 1D-myo-Inositol 3-phosphate + H2O <=> myo-Inositol + Orthophosphate (R01187, EC 3.1.3.25). Catalysed by myo-inositol-1(or 4)-monophosphatase: Xfasm12_1636.
- L-Arginine <=> Agmatine. L-Arginine <=> Agmatine + CO2 (R00566, EC 4.1.1.19). Catalysed by arginine decarboxylase: Xfasm12_0121.
- (S)-Malate <=> Pyruvate + CO2. (S)-Malate + NADP+ <=> Pyruvate + CO2 + NADPH + H+ (R00216, EC 1.1.1.40). Catalysed by malate dehydrogenase (oxaloacetate-decarboxylating)(NADP+): Xfasm12_0295.
- sn-Glycerol 3-phosphate <=> 1-Acyl-sn-glycerol 3-phosphate. sn-Glycerol 3-phosphate + Acyl-CoA <=> 1-Acyl-sn-glycerol 3-phosphate + CoA (R00851, EC 2.3.1.15). Catalysed by glycerol-3-phosphate O-acyltransferase: Xfasm12_0345.
- (S)-1-Pyrroline-5-carboxylate <=> L-Proline. L-Proline + NAD+ <=> (S)-1-Pyrroline-5-carboxylate + NADH + H+ (R01248, EC 1.5.1.2). Catalysed by pyrroline-5-carboxylate reductase: Xfasm12_2260.
- Prephenate <=> L-Arogenate. Oxaloacetate + L-Arogenate <=> L-Aspartate + Prephenate (R01731, EC 2.6.1.57). Catalysed by aromatic-amino-acid transaminase: Xfasm12_0030.
- Pectate <=> Digalacturonate. Pectate + H2O <=> Digalacturonate + Pectate (R02360, EC 3.2.1.15). Catalysed by polygalacturonase: Xfasm12_1628.
- L-Arogenate <=> L-Phenylalanine. L-Arogenate <=> L-Phenylalanine + H2O + CO2 (R00691, EC 4.2.1.51). Catalysed by chorismate mutase / prephenate dehydratase: Xfasm12_1497.
- O-Acetyl-L-serine + Hydrogen sulfide <=> L-Cysteine. O-Acetyl-L-serine + Hydrogen sulfide <=> L-Cysteine + Acetate (R00897, EC 2.5.1.47). Catalysed by cysteine synthase: Xfasm12_0105, Xfasm12_2019.
- D-Glucose 1-phosphate <=> D-Glucose 6-phosphate (R08639, EC 5.4.2.2). Catalysed by phosphomannomutase / phosphoglucomutase: Xfasm12_0128, Xfasm12_0229.
- Hexadecanoic acid <=> Palmitoyl-CoA. ATP + Hexadecanoic acid + CoA <=> AMP + Palmitoyl-CoA + Diphosphate (R01280, EC 6.2.1.3). Catalysed by long-chain-fatty-acid---CoA ligase: Xfasm12_0252.
- Ubiquinone + NADH + H+ => Ubiquinol + NAD+. Ubiquinone + NADH + H+ + 4 H+ <=> Ubiquinol + NAD+ + 4 H+ (R11945, EC 7.1.1.2). Catalysed by NADH-quinone oxidoreductase subunit A: Xfasm12_0269; NADH-quinone oxidoreductase subunit B: Xfasm12_0270; NADH-quinone oxidoreductase subunit C: Xfasm12_0271; NADH-quinone oxidoreductase subunit D: Xfasm12_0272; NADH-quinone oxidoreductase subunit E: Xfasm12_0273; NADH-quinone oxidoreductase subunit F: Xfasm12_0274; NADH-quinone oxidoreductase subunit G: Xfasm12_0275; NADH-quinone oxidoreductase subunit H: Xfasm12_0276; NADH-quinone oxidoreductase subunit I: Xfasm12_0277; NADH-quinone oxidoreductase subunit J: Xfasm12_0278; NADH-quinone oxidoreductase subunit K: Xfasm12_0279; NADH-quinone oxidoreductase subunit L: Xfasm12_0280; NADH-quinone oxidoreductase subunit M: Xfasm12_0281; NADH-quinone oxidoreductase subunit N: Xfasm12_0282.
- D-Ribose 5-phosphate <=> 5-Phospho-alpha-D-ribose 1-diphosphate. ATP + D-Ribose 5-phosphate <=> AMP + 5-Phospho-alpha-D-ribose 1-diphosphate (R01049, EC 2.7.6.1). Catalysed by ribose-phosphate pyrophosphokinase: Xfasm12_2207.
- 2-Oxoadipate <=> Glutaryl-CoA. 2-Oxoadipate + CoA + NAD+ <=> Glutaryl-CoA + CO2 + NADH + H+ (R01933, EC 1.2.1.-). Catalysed by dihydrolipoyl dehydrogenase: Xfasm12_0886, Xfasm12_1981; 2-oxoglutarate dehydrogenase E2 component (dihydrolipoamide succinyltransferase): Xfasm12_0888.
- Malonyl-[acyl-carrier protein] + Hexadecanoyl-[acp] <=> 3-Oxostearoyl-[acp]. Hexadecanoyl-[acp] + Malonyl-[acyl-carrier protein] <=> 3-Oxostearoyl-[acp] + Acyl-carrier protein + CO2 (R07762, EC 2.3.1.179, 2.3.1.41). Catalysed by 3-oxoacyl-[acyl-carrier-protein] synthase I: Xfasm12_1245; 3-oxoacyl-[acyl-carrier-protein] synthase II: Xfasm12_1643.
- 3-Oxostearoyl-[acp] <=> (3R)-3-Hydroxyoctadecanoyl-[acyl-carrier protein]. 3-Oxostearoyl-[acp] + NADPH + H+ <=> (3R)-3-Hydroxyoctadecanoyl-[acyl-carrier protein] + NADP+ (R07763, EC 1.1.1.100). Catalysed by 3-oxoacyl-[acyl-carrier protein] reductase: Xfasm12_0146, Xfasm12_1645.
- (3R)-3-Hydroxyoctadecanoyl-[acyl-carrier protein] <=> (2E)-Octadecenoyl-[acp]. (3R)-3-Hydroxyoctadecanoyl-[acyl-carrier protein] <=> (2E)-Octadecenoyl-[acp] + H2O (R07764, EC 2.3.1.-, 4.2.1.-). Catalysed by 3-hydroxyacyl-[acyl-carrier-protein] dehydratase: Xfasm12_0355, Xfasm12_2068.
- Pantetheine 4'-phosphate <=> Dephospho-CoA. Dephospho-CoA + H2O <=> Pantetheine 4'-phosphate + AMP (R03036, EC 3.6.1.9). Catalysed by nucleoside triphosphate diphosphatase: Xfasm12_0158.
- Crotonoyl-CoA <=> Butanoyl-CoA. Butanoyl-CoA + NAD+ <=> Crotonoyl-CoA + NADH + H+ (R01171, EC 1.3.1.44). Catalysed by enoyl-[acyl-carrier protein] reductase / trans-2-enoyl-CoA reductase (NAD+): Xfasm12_1188.
- L-Glutamate <=> L-Glutamine. L-Glutamine + H2O <=> L-Glutamate + Ammonia (R00256, EC 6.3.5.5). Catalysed by carbamoyl-phosphate synthase large subunit: Xfasm12_0452; carbamoyl-phosphate synthase small subunit: Xfasm12_0451.
- 2-Oxoglutaramate <=> 2-Oxoglutarate. 2-Oxoglutaramate + H2O <=> 2-Oxoglutarate + Ammonia (R00269, EC 3.5.1.3). Catalysed by omega-amidase: Xfasm12_1615.
- 2-Oxoglutarate <=> L-Glutamate. 2 L-Glutamate + NADP+ <=> L-Glutamine + 2-Oxoglutarate + NADPH + H+ (R00114, EC 1.4.1.13). Catalysed by glutamate synthase (NADPH) large chain: Xfasm12_2258; glutamate synthase (NADPH) small chain: Xfasm12_2257.
- 2-Oxoglutarate <=> L-Glutamate. L-Glutamate + NAD+ + H2O <=> 2-Oxoglutarate + Ammonia + NADH + H+ (R00243, EC 1.4.1.2). Catalysed by glutamate dehydrogenase: Xfasm12_0934.
- Acetate <=> Acetyl adenylate. ATP + Acetate <=> Diphosphate + Acetyl adenylate (R00316, EC 6.2.1.1). Catalysed by acetyl-CoA synthetase: Xfasm12_1451.
- Acetyl adenylate <=> Acetyl-CoA. Acetyl adenylate + CoA <=> AMP + Acetyl-CoA (R00236, EC 6.2.1.1). Catalysed by acetyl-CoA synthetase: Xfasm12_1451.
- Pyruvate <=> Acetyl-CoA. Pyruvate + CoA + NAD+ <=> Acetyl-CoA + CO2 + NADH + H+ (R00209, EC 1.2.1.104). Catalysed by pyruvate dehydrogenase E1 component: Xfasm12_1647; dihydrolipoyl dehydrogenase: Xfasm12_0886, Xfasm12_1981; pyruvate dehydrogenase E2 component (dihydrolipoyllysine-residue acetyltransferase): Xfasm12_1980.
- D-Alanine <=> D-Alanyl-D-alanine. ATP + 2 D-Alanine <=> ADP + Orthophosphate + D-Alanyl-D-alanine (R01150, EC 6.3.2.4). Catalysed by D-alanine-D-alanine ligase: Xfasm12_2046.
- Phosphoenolpyruvate <=> Pyruvate. Nucleoside triphosphate + Pyruvate <=> NDP + Phosphoenolpyruvate (R02320, EC 2.7.1.40). Catalysed by pyruvate kinase: Xfasm12_2025.
- Oxaloacetate <=> L-Aspartate. L-Aspartate + H2O + Oxygen <=> Oxaloacetate + Ammonia + Hydrogen peroxide (R00357, EC 1.4.3.16). Catalysed by L-aspartate oxidase: Xfasm12_1044.
- 2-Oxoglutarate <=> Succinyl-CoA. 2-Oxoglutarate + CoA + NAD+ <=> Succinyl-CoA + CO2 + NADH + H+ (R08549, EC 1.2.1.105). Catalysed by 2-oxoglutarate dehydrogenase E1 component: Xfasm12_0889; dihydrolipoyl dehydrogenase: Xfasm12_0886, Xfasm12_1981; 2-oxoglutarate dehydrogenase E2 component (dihydrolipoamide succinyltransferase): Xfasm12_0888.
- 5'-Methylthioadenosine <=> 5'-S-Methyl-5'-thioinosine. 5'-Methylthioadenosine + H2O <=> 5'-S-Methyl-5'-thioinosine + Ammonia (R09660, EC 3.5.4.31). Catalysed by 5-methylthioadenosine/S-adenosylhomocysteine deaminase: Xfasm12_1632.
- 5'-S-Methyl-5'-thioinosine <=> S-Methyl-5-thio-D-ribose 1-phosphate. 5'-S-Methyl-5'-thioinosine + Orthophosphate <=> Hypoxanthine + S-Methyl-5-thio-D-ribose 1-phosphate (R09668, EC 2.4.2.44). Catalysed by 5'-methylthioinosine phosphorylase: Xfasm12_1523.
- D-Phenylalanine <=> Phenylpyruvate. D-Phenylalanine + H2O + Quinone <=> Phenylpyruvate + Ammonia + Hydroquinone (R01374, EC 1.4.5.1). Catalysed by D-amino-acid dehydrogenase: Xfasm12_2000.
- L-Phenylalanine <=> 2-Phenylacetamide. L-Phenylalanine + Oxygen <=> 2-Phenylacetamide + CO2 (R00698, EC 1.11.1.21). Catalysed by catalase-peroxidase: Xfasm12_1432.
- Mandelonitrile <=> Prunasin. Prunasin + H2O <=> Mandelonitrile + D-Glucose (R02558, EC 3.2.1.21). Catalysed by beta-glucosidase: Xfasm12_1800, Xfasm12_2005.
- Prunasin <=> Amygdalin. Prunasin + D-Glucose <=> Amygdalin + H2O (R02985, EC 3.2.1.21). Catalysed by beta-glucosidase: Xfasm12_1800, Xfasm12_2005.
- Quercetin <=> Isoquercitrin. Isoquercitrin + H2O <=> Quercetin + beta-D-Glucose (R13065, EC 3.2.1.21). Catalysed by beta-glucosidase: Xfasm12_1800, Xfasm12_2005.
- 4-Coumaryl alcohol <=> p-Hydroxyphenyl lignin (R04007, EC 1.11.1.21). Catalysed by catalase-peroxidase: Xfasm12_1432.
- Coniferyl alcohol <=> Guaiacyl lignin (R02596, EC 1.11.1.21). Catalysed by catalase-peroxidase: Xfasm12_1432.
- Sinapyl alcohol <=> Syringyl lignin (R03919, EC 1.11.1.21). Catalysed by catalase-peroxidase: Xfasm12_1432.
- Itaconate <=> Itaconyl-CoA. ATP + Itaconate + CoA <=> ADP + Orthophosphate + Itaconyl-CoA (R02404, EC 6.2.1.5). Catalysed by succinyl-CoA synthetase alpha subunit: Xfasm12_2118; succinyl-CoA synthetase beta subunit: Xfasm12_2117.
- D-Fructose 6-phosphate <=> D-Fructose 1,6-bisphosphate. Diphosphate + D-Fructose 6-phosphate <=> Orthophosphate + D-Fructose 1,6-bisphosphate (R00764, EC 2.7.1.90). Catalysed by ATP-dependent phosphofructokinase / diphosphate-dependent phosphofructokinase: Xfasm12_0239.
- GTP <=> GMP. GTP + H2O <=> GMP + Diphosphate (R00426, EC 3.6.1.9). Catalysed by nucleoside triphosphate diphosphatase: Xfasm12_0158.
- GTP <=> Guanosine 3'-diphosphate 5'-triphosphate. ATP + GTP <=> AMP + Guanosine 3'-diphosphate 5'-triphosphate (R00429, EC 2.7.6.5). Catalysed by GTP pyrophosphokinase: Xfasm12_0674; GTP diphosphokinase / guanosine-3',5'-bis(diphosphate) 3'-diphosphatase: Xfasm12_1874.
- Guanosine 3'-diphosphate 5'-triphosphate <=> Guanosine 3',5'-bis(diphosphate). Guanosine 3'-diphosphate 5'-triphosphate + H2O <=> Guanosine 3',5'-bis(diphosphate) + Orthophosphate (R03409, EC 3.6.1.11, 3.6.1.40). Catalysed by exopolyphosphatase / guanosine-5'-triphosphate,3'-diphosphate pyrophosphatase: Xfasm12_2160.
- Guanosine 3',5'-bis(diphosphate) <=> GDP. Guanosine 3',5'-bis(diphosphate) + H2O <=> GDP + Diphosphate (R00336, EC 3.1.7.2). Catalysed by GTP diphosphokinase / guanosine-3',5'-bis(diphosphate) 3'-diphosphatase: Xfasm12_1874.
- GDP <=> GTP. GTP + Pyruvate <=> GDP + Phosphoenolpyruvate (R00430, EC 2.7.1.40). Catalysed by pyruvate kinase: Xfasm12_2025.
- GTP <=> 3',5'-Cyclic GMP. GTP <=> 3',5'-Cyclic GMP + Diphosphate (R00434, EC 4.6.1.1). Catalysed by adenylate cyclase: Xfasm12_1526.
- Guanine <=> GMP. GMP + Diphosphate <=> Guanine + 5-Phospho-alpha-D-ribose 1-diphosphate (R01229, EC 2.4.2.8). Catalysed by hypoxanthine phosphoribosyltransferase: Xfasm12_1524.
- Xanthine <=> Xanthosine 5'-phosphate. Xanthosine 5'-phosphate + Diphosphate <=> Xanthine + 5-Phospho-alpha-D-ribose 1-diphosphate (R02142, EC 2.4.2.8). Catalysed by hypoxanthine phosphoribosyltransferase: Xfasm12_1524.
- Xanthosine 5'-phosphate <=> Xanthosine. Xanthosine 5'-phosphate + H2O <=> Xanthosine + Orthophosphate (R02719, EC 3.1.3.5). Catalysed by 5'-nucleotidase: Xfasm12_0936; 5'/3'-nucleotidase: Xfasm12_1992.
- dGTP <=> dGMP. dGTP + H2O <=> dGMP + Diphosphate (R01855, EC 3.6.1.-). Catalysed by XTP/dITP diphosphohydrolase: Xfasm12_0846.
- Deoxyguanosine <=> dGMP. dGMP + H2O <=> Deoxyguanosine + Orthophosphate (R01968, EC 3.1.3.5). Catalysed by 5'-nucleotidase: Xfasm12_0936; 5'/3'-nucleotidase: Xfasm12_1992.
- Dihydrofolate <=> Folate. Dihydrofolate + NAD+ <=> Folate + NADH + H+ (R02235, EC 1.5.1.3). Catalysed by dihydrofolate reductase: Xfasm12_1503.
- Folate <=> Tetrahydrofolate. Tetrahydrofolate + 2 NAD+ <=> Folate + 2 NADH + 2 H+ (R00937, EC 1.5.1.3). Catalysed by dihydrofolate reductase: Xfasm12_1503.
- Tetrahydrofolate <=> 10-Formyltetrahydrofolate. 10-Formyltetrahydrofolate + H2O <=> Formate + Tetrahydrofolate (R00944, EC 3.5.1.10). Catalysed by formyltetrahydrofolate deformylase: Xfasm12_1192.
- Folinic acid <=> 5,10-Methenyltetrahydrofolate. ATP + Folinic acid + H+ <=> ADP + Orthophosphate + 5,10-Methenyltetrahydrofolate (R02301, EC 6.3.3.2). Catalysed by 5-formyltetrahydrofolate cyclo-ligase: Xfasm12_0962.
- Tetrahydrofolate <=> 10-Formyltetrahydrofolate. L-Methionyl-tRNA + 10-Formyltetrahydrofolate <=> Tetrahydrofolate + N-Formylmethionyl-tRNA (R03940, EC 2.1.2.9). Catalysed by methionyl-tRNA formyltransferase: Xfasm12_1928.
- Tetrahydrofolate <=> 5,10-Methenyltetrahydrofolate. 5'-Phosphoribosylglycinamide + 5,10-Methenyltetrahydrofolate + H2O <=> 5'-Phosphoribosyl-N-formylglycinamide + Tetrahydrofolate (R04326, EC 2.1.2.2). Catalysed by phosphoribosylglycinamide formyltransferase 1: Xfasm12_1722.
- Folate <=> Tetrahydrofolate. Tetrahydrofolate + 2 NADP+ <=> Folate + 2 NADPH + 2 H+ (R00940, EC 1.5.1.3). Catalysed by dihydrofolate reductase: Xfasm12_1503.
- Dihydrofolate <=> Folate. Dihydrofolate + NADP+ <=> Folate + NADPH + H+ (R02236, EC 1.5.1.3). Catalysed by dihydrofolate reductase: Xfasm12_1503.
- P1,P4-Bis(5'-adenosyl)tetraphosphate <=> ADP. P1,P4-Bis(5'-adenosyl)tetraphosphate + H2O <=> 2 ADP (R00125, EC 3.6.1.41). Catalysed by bis(5'-nucleosyl)-tetraphosphatase (symmetrical): Xfasm12_1354.
- AMP <=> Adenine. AMP + H2O <=> Adenine + D-Ribose 5-phosphate (R00182, EC 3.2.2.4). Catalysed by pyrimidine/purine-5'-nucleotide nucleosidase: Xfasm12_1770.
- Adenosine <=> Adenine. Adenosine + Orthophosphate <=> Adenine + alpha-D-Ribose 1-phosphate (R01561, EC 2.4.2.1). Catalysed by purine-nucleoside/S-methyl-5'-thioadenosine phosphorylase / adenosine deaminase: Xfasm12_1917.
- ATP <=> AMP. ATP + H2O <=> AMP + Diphosphate (R00087, EC 3.6.1.9). Catalysed by nucleoside triphosphate diphosphatase: Xfasm12_0158.
- ATP <=> 3',5'-Cyclic AMP. ATP <=> 3',5'-Cyclic AMP + Diphosphate (R00089, EC 4.6.1.1). Catalysed by adenylate cyclase: Xfasm12_1526.
- dATP <=> dADP. dATP + Pyruvate <=> dADP + Phosphoenolpyruvate (R01138, EC 2.7.1.40). Catalysed by pyruvate kinase: Xfasm12_2025.
- dADP <=> dAMP. ATP + dAMP <=> ADP + dADP (R01547, EC 2.7.4.3). Catalysed by adenylate kinase: Xfasm12_0240.
- dAMP <=> Deoxyadenosine. dAMP + H2O <=> Deoxyadenosine + Orthophosphate (R02088, EC 3.1.3.5). Catalysed by 5'-nucleotidase: Xfasm12_0936; 5'/3'-nucleotidase: Xfasm12_1992.
- L-Methionine <=> L-Methionine S-oxide. L-Methionine + Thioredoxin disulfide + H2O <=> L-Methionine S-oxide + Thioredoxin (R02025, EC 1.8.4.14). Catalysed by L-methionine (R)-S-oxide reductase: Xfasm12_0567.
- IMP <=> Hypoxanthine. IMP + Diphosphate <=> Hypoxanthine + 5-Phospho-alpha-D-ribose 1-diphosphate (R01132, EC 2.4.2.8). Catalysed by hypoxanthine phosphoribosyltransferase: Xfasm12_1524.
- Dimethylallyl diphosphate <=> tRNA containing 6-isopentenyladenosine. Dimethylallyl diphosphate + tRNA adenine <=> Diphosphate + tRNA containing 6-isopentenyladenosine (R01122, EC 2.5.1.75). Catalysed by tRNA dimethylallyltransferase: Xfasm12_0071.
- 3-Methyl-2-oxobutanoic acid <=> L-Valine. L-Valine + Pyruvate <=> 3-Methyl-2-oxobutanoic acid + L-Alanine (R01215, EC 2.6.1.66). Catalysed by alanine-synthesizing transaminase: Xfasm12_1565.
- D-Fructose <=> D-Fructose 6-phosphate. ATP + D-Fructose <=> ADP + D-Fructose 6-phosphate (R00760, EC 2.7.1.4). Catalysed by fructokinase: Xfasm12_1272.
- D-Fructose 1-phosphate <=> Glycerone phosphate. D-Fructose 1-phosphate <=> Glycerone phosphate + D-Glyceraldehyde (R02568, EC 4.1.2.13). Catalysed by fructose-bisphosphate aldolase, class I: Xfasm12_2023.
- D-Mannose <=> D-Mannose 6-phosphate. Protein N(pi)-phospho-L-histidine + D-Mannose <=> Protein histidine + D-Mannose 6-phosphate (R02630, EC 2.7.1.191). Catalysed by mannose PTS system EIIA component: Xfasm12_0752.
- beta-D-Glucose <=> beta-D-Glucose 6-phosphate. ATP + beta-D-Glucose <=> ADP + beta-D-Glucose 6-phosphate (R01600, EC 2.7.1.2). Catalysed by glucokinase: Xfasm12_0373, Xfasm12_0803.
- CTP <=> CMP. CTP + H2O <=> CMP + Diphosphate (R00515, EC 3.6.1.9, 3.6.1.-). Catalysed by nucleoside triphosphate diphosphatase: Xfasm12_0158; nucleoside triphosphate pyrophosphatase: Xfasm12_0469.
- CMP <=> Cytosine. CMP + H2O <=> Cytosine + D-Ribose 5-phosphate (R00510, EC 3.2.2.10). Catalysed by pyrimidine/purine-5'-nucleotide nucleosidase: Xfasm12_1770.
- CMP <=> Cytidine. CMP + H2O <=> Cytidine + Orthophosphate (R00511, EC 3.1.3.5). Catalysed by 5'-nucleotidase: Xfasm12_0936; 5'/3'-nucleotidase: Xfasm12_1992.
- CDP <=> CMP. ATP + CMP <=> ADP + CDP (R00512, EC 2.7.4.25). Catalysed by CMP/dCMP kinase: Xfasm12_1598.
- dCTP <=> dUTP. dCTP + H2O <=> dUTP + Ammonia (R02325, EC 3.5.4.13). Catalysed by dCTP deaminase: Xfasm12_2079.
- dUDP <=> dUMP. ATP + dUMP <=> ADP + dUDP (R02098, EC 2.7.4.9). Catalysed by dTMP kinase: Xfasm12_1726.
- L-Serine <=> L-Cysteine. L-Serine + Hydrogen sulfide <=> L-Cysteine + H2O (R00891, EC 4.2.1.22). Catalysed by cystathionine beta-synthase: Xfasm12_1704.
- L-Serine <=> 5,10-Methylenetetrahydromethanopterin. L-Serine + 5,6,7,8-Tetrahydromethanopterin <=> 5,10-Methylenetetrahydromethanopterin + Glycine + H2O (R09099, EC 2.1.2.1). Catalysed by glycine hydroxymethyltransferase: Xfasm12_1912.
- N-Acetyl-D-glucosamine <=> N-Acetyl-alpha-D-glucosamine 1-phosphate. N-Acetyl-D-glucosamine + ATP <=> N-Acetyl-alpha-D-glucosamine 1-phosphate + ADP (R08968, EC 2.7.1.162, 2.7.1.-). Catalysed by N-acetylmuramate 1-kinase: Xfasm12_1715.
- Chitobiose <=> N-Acetyl-D-glucosamine. Chitobiose + H2O <=> 2 N-Acetyl-D-glucosamine (R00022, EC 3.2.1.52). Catalysed by beta-N-acetylhexosaminidase: Xfasm12_0949, Xfasm12_1525; hexosaminidase: Xfasm12_2003.
- Uroporphyrinogen I <=> Coproporphyrinogen I. Uroporphyrinogen I <=> Coproporphyrinogen I + 4 CO2 (R04972, EC 4.1.1.37). Catalysed by uroporphyrinogen decarboxylase: Xfasm12_0689.
- Heme <=> Heme O. Heme + H2O + trans,trans-Farnesyl diphosphate <=> Heme O + Diphosphate (R07411, EC 2.5.1.141). Catalysed by heme o synthase: Xfasm12_0713.
- Heme O <=> Heme A. Heme O + H2O + 2 Acceptor <=> Heme A + 2 Reduced acceptor (R07412, EC 1.17.99.9). Catalysed by heme a synthase: Xfasm12_0712.
- Hydroxyproline <=> L-1-Pyrroline-3-hydroxy-5-carboxylate. Hydroxyproline + NAD+ <=> L-1-Pyrroline-3-hydroxy-5-carboxylate + NADH + H+ (R03291, EC 1.5.1.2). Catalysed by pyrroline-5-carboxylate reductase: Xfasm12_2260.
- Hydroxyproline <=> L-1-Pyrroline-3-hydroxy-5-carboxylate. Hydroxyproline + NADP+ <=> L-1-Pyrroline-3-hydroxy-5-carboxylate + NADPH + H+ (R03293, EC 1.5.1.2). Catalysed by pyrroline-5-carboxylate reductase: Xfasm12_2260.
- alpha-D-Ribose 1-phosphate <=> D-Ribose 5-phosphate (R01057, EC 5.4.2.2). Catalysed by phosphomannomutase / phosphoglucomutase: Xfasm12_0128, Xfasm12_0229.
- UMP <=> UTP. UTP + H2O <=> UMP + Diphosphate (R00662, EC 3.6.1.9, 3.6.1.-). Catalysed by nucleoside triphosphate diphosphatase: Xfasm12_0158; nucleoside triphosphate pyrophosphatase: Xfasm12_0469.
- UMP <=> Uridine. UMP + H2O <=> Uridine + Orthophosphate (R00963, EC 3.1.3.5). Catalysed by 5'-nucleotidase: Xfasm12_0936; 5'/3'-nucleotidase: Xfasm12_1992.
- UMP <=> Uracil. UMP + H2O <=> Uracil + D-Ribose 5-phosphate (R12955, EC 3.2.2.10). Catalysed by pyrimidine/purine-5'-nucleotide nucleosidase: Xfasm12_1770.
- Thiamin diphosphate <=> Thiamin monophosphate. Thiamin diphosphate + H2O <=> Thiamin monophosphate + Orthophosphate (R00615, EC 3.6.1.-). Catalysed by ribosome biogenesis GTPase / thiamine phosphate phosphatase: Xfasm12_1746.
- Thiamin diphosphate <=> Thiamin triphosphate. Thiamin diphosphate + ADP <=> Thiamin triphosphate + AMP (R11319, EC 2.7.4.3). Catalysed by adenylate kinase: Xfasm12_0240.
- Inositol 1-phosphate <=> myo-Inositol. Inositol 1-phosphate + H2O <=> myo-Inositol + Orthophosphate (R01185, EC 3.1.3.25). Catalysed by myo-inositol-1(or 4)-monophosphatase: Xfasm12_1636.
- Menaquinone <=> Menaquinol. Menaquinone + H+ + NADH <=> Menaquinol + NAD+ (R02964, EC 1.6.5.2). Catalysed by NAD(P)H dehydrogenase (quinone): Xfasm12_0439, Xfasm12_0476; NAD(P)H dehydrogenase (quinone): Xfasm12_0209.
- 2-Polyprenyl-6-methoxyphenol <=> 2-Polyprenyl-6-methoxy-1,4-benzoquinone. 2-Polyprenyl-6-methoxyphenol + Oxygen <=> 2-Polyprenyl-6-methoxy-1,4-benzoquinone + H2O (R08773, EC 1.14.13.-). Catalysed by 2-octaprenyl-6-methoxyphenol hydroxylase: Xfasm12_2014.
- 2-Polyprenyl-6-methoxy-1,4-benzoquinone <=> 2-Polyprenyl-3-methyl-6-methoxy-1,4-benzoquinone. 2-Polyprenyl-6-methoxy-1,4-benzoquinone + S-Adenosyl-L-methionine <=> 2-Polyprenyl-3-methyl-6-methoxy-1,4-benzoquinone + S-Adenosyl-L-homocysteine (R08774). Catalysed by demethylmenaquinone methyltransferase / 2-methoxy-6-polyprenyl-1,4-benzoquinol methylase: Xfasm12_0829.

The pathway described above: Metabolic pathways - Xylella fastidiosa M12
KEGG pathway xfm01100
